SRR9205618.asm1 (Gibbons-Lab/2021_microbiome_course_data): Stickland Reaction
Organism: an organism or community that the file does not name
3 reactions and 2 genes.
The model file names no subsystems; reactions are grouped by the subsystem or pathway that their identifiers have in BiGG, VMH, KEGG or MetaCyc, so a group may be only a fragment of its pathway.

1. Branched-chain-amino-acid transaminase
   (S)-3-Methyl-2-oxopentanoate + L-Glutamate ⇌ 2-Oxoglutarate + L-Isoleucine  (cytosol)
   Genes: k141_31_52

2. OIVD2E
   (S)-3-Methyl-2-oxopentanoate + CoA + 4 H+ + NAD+ → CO2 + 2-methylbutanoyl-CoA + NADH  (cytosol)

3. VOR2bE
   3-Methyl-2-oxobutanoate + CoA + Oxidized ferredoxin → CO2 + Reduced ferredoxin + H+ + Isobutyryl-CoA  (cytosol)
   Genes: k141_64_155

Genes: k141_31_52, k141_64_155